A KEGG organism pathway
Organism: Achromobacter sp. ES-001 (Prokaryotes > Bacteria > Betaproteobacteria > Achromobacter)
The steps and any description are KEGG's general ones. This genome's genes are matched to them by orthology.

Reactions
- UDP-glucose => UDP-glucuronate. UDP-glucose + H2O + 2 NAD+ <=> UDP-glucuronate + 2 NADH + 2 H+ (R00286, EC 1.1.1.22). Catalysed by UDPglucose 6-dehydrogenase: KYT87_01110.
- L-Gulonate <=> L-Gulono-1,4-lactone. L-Gulono-1,4-lactone + H2O <=> L-Gulonate (R02933, EC 3.1.1.17). Catalysed by gluconolactonase: KYT87_14830, KYT87_15625.
- D-Glucuronolactone <=> D-Glucarate. D-Glucuronolactone + NAD+ + 2 H2O <=> D-Glucarate + NADH + H+ (R02957, EC 1.2.1.3). Catalysed by aldehyde dehydrogenase (NAD+): KYT87_10625, KYT87_25720.
- 5-Dehydro-4-deoxy-D-glucarate <=> 2,5-Dioxopentanoate. 5-Dehydro-4-deoxy-D-glucarate <=> 2,5-Dioxopentanoate + H2O + CO2 (R02279, EC 4.2.1.41). Catalysed by 5-dehydro-4-deoxyglucarate dehydratase: kdgD (KYT87_14840), kdgD (KYT87_14890).
- 2,5-Dioxopentanoate <=> 2-Oxoglutarate. 2,5-Dioxopentanoate + NADP+ + H2O <=> 2-Oxoglutarate + NADPH + H+ (R00264, EC 1.2.1.26, 1.2.1.3). Catalysed by aldehyde dehydrogenase (NAD+): KYT87_10625, KYT87_25720; 2,5-dioxopentanoate dehydrogenase: KYT87_14845, KYT87_24805.
- 5-Dehydro-4-deoxy-D-glucarate <=> 2-Hydroxy-3-oxopropanoate + Pyruvate. 5-Dehydro-4-deoxy-D-glucarate <=> Pyruvate + 2-Hydroxy-3-oxopropanoate (R02754, EC 4.1.2.20). Catalysed by 2-dehydro-3-deoxyglucarate aldolase: garL (KYT87_17330).
- 2-Hydroxy-3-oxopropanoate + Pyruvate <=> 2-Dehydro-3-deoxy-D-glucarate (R03277, EC 4.1.2.20). Catalysed by 2-dehydro-3-deoxyglucarate aldolase: garL.
- L-Lyxonate => 2-Dehydro-3-deoxy-L-arabinonate. L-Lyxonate <=> 2-Dehydro-3-deoxy-L-arabinonate + H2O (R12761, EC 4.2.1.176). Catalysed by L-lyxonate dehydratase: KYT87_18230.
- 2-Dehydro-3-deoxy-L-arabinonate <=> 2,5-Dioxopentanoate. 2-Dehydro-3-deoxy-L-arabinonate <=> 2,5-Dioxopentanoate + H2O (R02278, EC 4.2.1.43). Catalysed by 2-keto-3-deoxy-L-arabinonate dehydratase: KYT87_18225.
- D-Galacturonate => D-Galactaro-1,5-lactone. D-Galacturonate + NAD+ <=> D-Galactaro-1,5-lactone + NADH + H+ (R10841, EC 1.1.1.203). Catalysed by uronate dehydrogenase: KYT87_25195.
- D-Galactarate <=> 5-Dehydro-4-deoxy-D-glucarate. D-Galactarate <=> 5-Dehydro-4-deoxy-D-glucarate + H2O (R05608, EC 4.2.1.42). Catalysed by galactarate dehydratase: garD (KYT87_14835); L-talarate/galactarate dehydratase: KYT87_24810.

Name of this pathway: Ascorbate and aldarate metabolism - Achromobacter sp. ES-001
KEGG pathway acha00053
Class: Metabolism > Carbohydrate metabolism
